Nicotinate and nicotinamide metabolism in Bifidobacterium longum NCC2705
Subsystem of Bifidobacterium_longum_NCC2705_SEED_model (dengxiao01/model_contorl), a genome-scale metabolic model of Bifidobacterium longum NCC2705. It holds 3 reactions and 3 genes.
The model file names no subsystems; reactions are grouped by the subsystem or pathway that their identifiers have in BiGG, VMH, KEGG or MetaCyc, so a group may be only a fragment of its pathway.

1. mnxr188491c3, EC 2.4.2.11
   5-phospho-alpha-D-ribose 1-diphosphate + H(+) + nicotinate <=> nicotinate beta-D-ribonucleotide + diphosphate  (cytoplasm)
   Genes: peg.260

2. mnxr190938c3, EC 6.3.5.1
   deamido-NAD(+) + L-glutamine + ATP + H2O => diphosphate + H(+) + AMP + L-glutamate + NAD(+)  (cytoplasm)
   Genes: peg.896

3. mnxr95841c3, EC 2.7.7.1, 2.7.7.18
   diphosphate + NAD(+) <=> H(+) + beta-nicotinamide D-ribonucleotide + ATP  (cytoplasm)
   Genes: peg.968